2676754.3 (emmamglass/bacterialvaginosis_interactions): Thiamine metabolism
Organism: Bifidobacteriaceae bacterium NR002
7 reactions and 5 genes.
The model file names no subsystems; reactions are grouped by the subsystem or pathway that their identifiers have in BiGG, VMH, KEGG or MetaCyc, so a group may be only a fragment of its pathway.
Identifiers like gva:HMPREF0424_1158 are KEGG genes, often of other species, which seem to stand in for this genome's matching genes.

- 4-Methyl-5--2-hydroxyethyl-thiazole + ATP <=> 4-Methyl-5--2-phosphoethyl-thiazole + ADP + H+ in the cytosol. Hydroxyethylthiazole Kinase (EC 2.7.1.50), encoded by gva:HMPREF0424_1158.
- Toxopyrimidine + ATP <=> ADP + H+ + 4-Amino-5-phosphomethyl-2-methylpyrimidine in the cytosol. Hydroxymethylpyrimidine Kinase (Phosphorylating) (EC 2.7.1.49), encoded by gva:HMPREF0424_1159.
- 4-Amino-5-phosphomethyl-2-methylpyrimidine + ATP <=> 4-Amino-2-methyl-5-diphosphomethylpyrimidine + ADP in the cytosol. Hydroxymethylpyrimidine Phosphokinase (EC 2.7.4.7), encoded by gva:HMPREF0424_1159.
- Glycine => Iminoglycine + 2 H+ in the cytosol. glycine oxidase (EC 1.4.3.19), encoded by gva:HMPREF0424_1286.
- Thiamin + ATP <=> TPP + AMP + H+ in the cytosol. Thiamine Pyrophosphokinase (EC 2.7.6.2), encoded by gva:HMPREF0424_0473.
- H2O + TPP <=> Phosphate + H+ + Thiamine phosphate in the cytosol. Thiamin Diphosphate Phosphohydrolase (EC 3.6.1.15), encoded by psuu:Psuf_007680.
- Thiamine phosphate + H2O => Phosphate + H+ + Thiamin in the cytosol. Rxnqt-4191.D (EC 3.1.3.-, 3.1.3.100, 3.1.3.2), encoded by psuu:Psuf_007680.

Genes: gva:HMPREF0424_0473, gva:HMPREF0424_1158, psuu:Psuf_007680, gva:HMPREF0424_1159, gva:HMPREF0424_1286